AGORA2 Streptococcus mitis B6: genome-scale metabolic model of Streptococcus mitis B6 (version 2.01)
AGORA2 reconstructs the metabolism of human-associated microbes: drafts from KBase/ModelSEED refined with the DEMETER pipeline (Heinken et al. 2023, PMID 36658342).

The model has 1168 reactions, 1131 metabolites and 788 genes. Metabolites by compartment: cytosol 1019, extracellular space 112.

Subsystems (reactions, genes):
- Glycerophospholipid metabolism: 133, 33
- Transport, extracellular: 131, 111
- Exchange/demand reaction: 123, 129
- Fatty acid synthesis: 76, 3
- Nucleotide interconversion: 63, 43
- Cell wall biosynthesis: 54, 25
- Folate metabolism: 26, 25
- Methionine and cysteine metabolism: 24, 32
- Valine, leucine, and isoleucine metabolism: 22, 14
- Pyrimidine synthesis: 22, 19
- Glycolysis/gluconeogenesis: 21, 30
- Xenobiotics metabolism: 21, 15
- Peptide metabolism: 18, 2
- Starch and sucrose metabolism: 18, 11
- Pyruvate metabolism: 17, 27
- Aminosugar metabolism: 16, 24
- Pyrimidine catabolism: 16, 15
- Pentose phosphate pathway: 16, 18
- Tryptophan metabolism: 14, 16
- Flavonoid, isoflavonoid, and polyphenol metabolism: 14, 8
- NAD metabolism: 13, 14
- CoA synthesis: 12, 11
- Arginine and proline metabolism: 12, 14
- Galactose metabolism: 12, 24
- Phenylalanine metabolism: 12, 16
- Purine synthesis: 11, 12
- Glycine, serine, alanine, and threonine metabolism: 11, 14
- Fructose and mannose metabolism: 11, 20
- Purine catabolism: 10, 12
- Ubiquinone and other terpenoid-quinone biosynthesis: 10, 1
- Miscellaneous: 10, 12
- Propanoate metabolism: 8, 11
- Vitamin B12 metabolism: 8, 2
- Alanine and aspartate metabolism: 8, 8
- Glutamate metabolism: 8, 10
- Pentose and glucuronate interconversions: 8, 10
- Reactions with no subsystem: 8, 9
- Lysine metabolism: 7, 9
- Tyrosine metabolism: 7, 28
- Squalene and cholesterol synthesis: 7, 10
- Vitamin B6 metabolism: 6, 8
- Plant polysaccharide degradation: 6, 4
- Beta-alanine metabolism: 6, 9
- Inositol phosphate metabolism: 6, 8
- Sphingolipid metabolism: 5, 6
- N-glycan degradation: 5, 7
- Drug metabolism: 5, 5
- Cholesterol metabolism: 5, 4
- Vitamin B2 metabolism: 5, 6
- O-glycan degradation: 5, 2
- Terpenoid backbone biosynthesis: 5, 2
- Thiamine metabolism: 5, 7
- Sulfur metabolism: 4, 7
- Nucleotide salvage pathway: 4, 6
- Zeatin biosynthesis: 3, 3
- Fatty acid oxidation: 3, 4
- Glutathione metabolism: 3, 3
- Tetrahydrobiopterin metabolism: 3, 2
- Histidine metabolism: 3, 4
- Vitamin A metabolism: 3, 5
- Butanoate metabolism: 2, 3
- Atrazine degradation: 2, 3
- C5-branched dibasic acid metabolism: 2, 2
- Heme synthesis: 2, 2
- Citric acid cycle: 2, 1
- Urea cycle: 2, 2
- Geraniol degradation: 2, 6
- Histone phosphorylation: 2, 2
- Limonene and pinene degradation: 2, 2
- Unassigned: 2, 6
- ROS detoxification: 2, 3
- Others: 2, 5
- Benzoate degradation: 1, 2
- Ascorbate and aldarate metabolism: 1, 1
- Biotin metabolism: 1, 4
- Toluene degradation: 1, 1
- tRNA Charging: 1, 1
- Glycosphingolipid metabolism: 1, 5
- Biosynthesis of siderophore group nonribosomal peptides: 1, 1
- Lipopolysaccharide biosynthesis: 1, 2
- Oxalate metabolism: 1, 1
- Cyanoamino acid metabolism: 1, 2
- Glyoxylate and dicarboxylate metabolism: 1, 1
- Oxidative phosphorylation: 1, 1
- Nucleotide sugar metabolism: 1, 2
- Selenoamino acid metabolism: 1, 1
- CoA catabolism: 1, 2
- Bile acid synthesis: 1, 4